KBase model GCF_001458475.1: Glycerophospholipid metabolism
Organism: Kingella kingae
58 reactions and 13 genes.
The model file names no subsystems; reactions are grouped by the subsystem or pathway that their identifiers have in BiGG, VMH, KEGG or MetaCyc, so a group may be only a fragment of its pathway.

1. diacylglycerol kinase (n-C14:1), EC 2.7.1.107
   ATP + 1,2-Diacyl-sn-glycerol ditetradec-7-enoyl ⇌ ADP + 1,2-ditetradec-7-enoyl-sn-glycerol 3-phosphate  (cytosol)
   Genes: KKKWG1_RS09955

2. CDP-diacylglycerol synthetase (n-C14:1), EC 2.7.7.41
   CTP + 1,2-ditetradec-7-enoyl-sn-glycerol 3-phosphate ⇌ PPi + H+ + CDP-1,2-ditetradec-7-enoylglycerol  (cytosol)
   Genes: KKKWG1_RS04005 and KKKWG1_RS02110

3. Phosphatidylglycerol synthase (n-C14:1), EC 2.7.8.5
   Glycerol-3-phosphate + CDP-1,2-ditetradec-7-enoylglycerol ⇌ CMP + Phosphatidylglycerophosphate ditetradec-7-enoyl  (cytosol)
   Genes: KKKWG1_RS08910

4. phosphatidylglycerol phosphate phosphatase (n-C14:1), EC 3.1.3.27
   H2O + Phosphatidylglycerophosphate ditetradec-7-enoyl → Phosphate + H+ + Phosphatidylglycerol ditetradec-7-enoyl  (cytosol)
   Genes: KKKWG1_RS00240

5. Phosphatidylserine syntase (n-C14:1), EC 2.7.8.8
   L-Serine + CDP-1,2-ditetradec-7-enoylglycerol → CMP + 2 H+ + phosphatidylserine ditetradec-7-enoyl  (cytosol)
   Genes: KKKWG1_RS09900

6. Phosphatidylserine decarboxylase (n-C14:1), EC 4.1.1.65
   2 H+ + phosphatidylserine ditetradec-7-enoyl ⇌ CO2 + phosphatidylethanolamine ditetradec-7-enoyl  (cytosol)
   Genes: KKKWG1_RS08795

7. sn-Glycerol-3-phosphate:NADP+ 2-oxidoreductase, EC 1.1.1.94
   NADP + Glycerol-3-phosphate ⇌ NADPH + H+ + Glycerone-phosphate  (cytosol)
   Genes: KKKWG1_RS02280
   KEGG R00844

8. sn-Glycerol-3-phosphate:NAD+ 2-oxidoreductase, EC 1.1.1.8, 1.1.1.94
   NAD + Glycerol-3-phosphate ⇌ NADH + H+ + Glycerone-phosphate  (cytosol)
   Genes: KKKWG1_RS02280
   KEGG R00842

9. glycerol-3-phosphate acyltransferase (C18:0), EC 2.3.1.15
   H+ + Glycerol-3-phosphate + Octadecanoyl-ACP → ACP + 1-octadecanoyl-sn-glycerol 3-phosphate  (cytosol)
   Genes: KKKWG1_RS04885 and KKKWG1_RS10620

10. 1-octadecanoyl-sn-glycerol 3-phosphate O-acyltransferase (n-C18:0), EC 2.3.1.51
   2 H+ + Octadecanoyl-ACP + 1-octadecanoyl-sn-glycerol 3-phosphate → ACP + 1,2-dioctadecanoyl-sn-glycerol 3-phosphate  (cytosol)
   Genes: KKKWG1_RS05850 and KKKWG1_RS09430 and KKKWG1_RS04010

11. CDP-diacylglycerol synthetase (n-C18:0), EC 2.7.7.41
   CTP + 1,2-dioctadecanoyl-sn-glycerol 3-phosphate ⇌ PPi + H+ + CDP-1,2-dioctadecanoylglycerol  (cytosol)
   Genes: KKKWG1_RS04005 and KKKWG1_RS02110

12. Phosphatidylserine syntase (n-C18:0), EC 2.7.8.8
   L-Serine + CDP-1,2-dioctadecanoylglycerol → CMP + 2 H+ + phosphatidylserine dioctadecanoyl  (cytosol)
   Genes: KKKWG1_RS09900

13. Phosphatidylserine decarboxylase (n-C18:0), EC 4.1.1.65
   2 H+ + phosphatidylserine dioctadecanoyl ⇌ CO2 + phosphatidylethanolamine dioctadecanoyl  (cytosol)
   Genes: KKKWG1_RS08795

14. Phosphatidylglycerol synthase (n-C18:0), EC 2.7.8.5
   Glycerol-3-phosphate + CDP-1,2-dioctadecanoylglycerol ⇌ CMP + Phosphatidylglycerophosphate dioctadecanoyl  (cytosol)
   Genes: KKKWG1_RS08910

15. phosphatidylglycerol phosphate phosphatase (n-C18:0), EC 3.1.3.27
   H2O + Phosphatidylglycerophosphate dioctadecanoyl → Phosphate + H+ + Phosphatidylglycerol dioctadecanoyl  (cytosol)
   Genes: KKKWG1_RS00240

16. diacylglycerol kinase (n-C18:0), EC 2.7.1.107
   ATP + 1,2-Diacyl-sn-glycerol dioctadecanoyl ⇌ ADP + 1,2-dioctadecanoyl-sn-glycerol 3-phosphate  (cytosol)
   Genes: KKKWG1_RS09955

17. diacylglycerol kinase (n-C18:1), EC 2.7.1.107
   ATP + 1,2-Diacyl-sn-glycerol dioctadec-11-enoyl ⇌ ADP + 1,2-dioctadec-11-enoyl-sn-glycerol 3-phosphate  (cytosol)
   Genes: KKKWG1_RS09955

18. CDP-diacylglycerol synthetase (n-C18:1), EC 2.7.7.41
   CTP + 1,2-dioctadec-11-enoyl-sn-glycerol 3-phosphate ⇌ PPi + H+ + CDP-1,2-dioctadec-11-enoylglycerol  (cytosol)
   Genes: KKKWG1_RS04005 and KKKWG1_RS02110

19. Phosphatidylglycerol synthase (n-C18:1), EC 2.7.8.5
   Glycerol-3-phosphate + CDP-1,2-dioctadec-11-enoylglycerol ⇌ CMP + Phosphatidylglycerophosphate dioctadec-11-enoyl  (cytosol)
   Genes: KKKWG1_RS08910

20. phosphatidylglycerol phosphate phosphatase (n-C18:1), EC 3.1.3.27
   H2O + Phosphatidylglycerophosphate dioctadec-11-enoyl → Phosphate + H+ + Phosphatidylglycerol dioctadec-11-enoyl  (cytosol)
   Genes: KKKWG1_RS00240

21. Phosphatidylserine syntase (n-C18:1), EC 2.7.8.8
   L-Serine + CDP-1,2-dioctadec-11-enoylglycerol → CMP + 2 H+ + phosphatidylserine dioctadec-11-enoyl  (cytosol)
   Genes: KKKWG1_RS09900

22. Phosphatidylserine decarboxylase (n-C18:1), EC 4.1.1.65
   2 H+ + phosphatidylserine dioctadec-11-enoyl ⇌ CO2 + phosphatidylethanolamine dioctadec-11-enoyl  (cytosol)
   Genes: KKKWG1_RS08795

23. diacylglycerol kinase (n-C16:0), EC 2.7.1.107
   ATP + 1,2-Diacyl-sn-glycerol dihexadecanoyl ⇌ ADP + 1,2-dihexadecanoyl-sn-glycerol 3-phosphate  (cytosol)
   Genes: KKKWG1_RS09955

24. CDP-diacylglycerol synthetase (n-C16:0), EC 2.7.7.41
   CTP + 1,2-dihexadecanoyl-sn-glycerol 3-phosphate ⇌ PPi + H+ + CDP-1,2-dihexadecanoylglycerol  (cytosol)
   Genes: KKKWG1_RS04005 and KKKWG1_RS02110

25. Phosphatidylglycerol synthase (n-C16:0), EC 2.7.8.5
   Glycerol-3-phosphate + CDP-1,2-dihexadecanoylglycerol ⇌ CMP + Phosphatidylglycerophosphate dihexadecanoyl  (cytosol)
   Genes: KKKWG1_RS08910

26. phosphatidylglycerol phosphate phosphatase (n-C16:0), EC 3.1.3.27
   H2O + Phosphatidylglycerophosphate dihexadecanoyl → Phosphate + H+ + Phosphatidylglycerol dihexadecanoyl  (cytosol)
   Genes: KKKWG1_RS00240

27. Phosphatidylserine syntase (n-C16:0), EC 2.7.8.8
   L-Serine + CDP-1,2-dihexadecanoylglycerol → CMP + 2 H+ + phosphatidylserine dihexadecanoyl  (cytosol)
   Genes: KKKWG1_RS09900

28. Phosphatidylserine decarboxylase (n-C16:0), EC 4.1.1.65
   2 H+ + phosphatidylserine dihexadecanoyl ⇌ CO2 + phosphatidylethanolamine dihexadecanoyl  (cytosol)
   Genes: KKKWG1_RS08795

29. glycerol-3-phosphate acyltransferase (C12:0), EC 2.3.1.15
   Glycerol-3-phosphate + Dodecanoyl-ACP → ACP + 1-dodecanoyl-sn-glycerol 3-phosphate  (cytosol)
   Genes: KKKWG1_RS04885 and KKKWG1_RS10620

30. 1-tetradecanoyl-sn-glycerol 3-phosphate O-acyltransferase (n-C12:0), EC 2.3.1.51
   H+ + Dodecanoyl-ACP + 1-dodecanoyl-sn-glycerol 3-phosphate → ACP + 1,2-didodecanoyl-sn-glycerol 3-phosphate  (cytosol)
   Genes: KKKWG1_RS05850 and KKKWG1_RS09430 and KKKWG1_RS04010

31. CDP-diacylglycerol synthetase (n-C12:0), EC 2.7.7.41
   CTP + 1,2-didodecanoyl-sn-glycerol 3-phosphate ⇌ PPi + H+ + CDP-1,2-didodecanoylglycerol  (cytosol)
   Genes: KKKWG1_RS04005 and KKKWG1_RS02110

32. Phosphatidylserine syntase (n-C12:0), EC 2.7.8.8
   L-Serine + CDP-1,2-didodecanoylglycerol → CMP + 2 H+ + phosphatidylserine didodecanoyl  (cytosol)
   Genes: KKKWG1_RS09900

33. Phosphatidylserine decarboxylase (n-C12:0), EC 4.1.1.65
   2 H+ + phosphatidylserine didodecanoyl ⇌ CO2 + phosphatidylethanolamine didodecanoyl  (cytosol)
   Genes: KKKWG1_RS08795

34. Phosphatidylglycerol synthase (n-C12:0), EC 2.7.8.5
   Glycerol-3-phosphate + CDP-1,2-didodecanoylglycerol ⇌ CMP + Phosphatidylglycerophosphate didodecanoyl  (cytosol)
   Genes: KKKWG1_RS08910

35. phosphatidylglycerol phosphate phosphatase (n-C14:0), EC 3.1.3.27
   H2O + Phosphatidylglycerophosphate didodecanoyl → Phosphate + H+ + Phosphatidylglycerol didodecanoyl  (cytosol)
   Genes: KKKWG1_RS00240

36. diacylglycerol kinase (n-C12:0), EC 2.7.1.107
   ATP + 1,2-Diacyl-sn-glycerol didodecanoyl ⇌ ADP + 1,2-didodecanoyl-sn-glycerol 3-phosphate  (cytosol)
   Genes: KKKWG1_RS09955

37. glycerol-3-phosphate acyltransferase (C14:0), EC 2.3.1.15
   Glycerol-3-phosphate + Myristoyl-ACP → ACP + 1-tetradecanoyl-sn-glycerol 3-phosphate  (cytosol)
   Genes: KKKWG1_RS10620 and KKKWG1_RS04885

38. 1-tetradecanoyl-sn-glycerol 3-phosphate O-acyltransferase (n-C14:0), EC 2.3.1.51
   H+ + Myristoyl-ACP + 1-tetradecanoyl-sn-glycerol 3-phosphate → ACP + 1,2-ditetradecanoyl-sn-glycerol 3-phosphate  (cytosol)
   Genes: KKKWG1_RS05850 and KKKWG1_RS09430 and KKKWG1_RS04010

39. CDP-diacylglycerol synthetase (n-C14:0), EC 2.7.7.41
   CTP + 1,2-ditetradecanoyl-sn-glycerol 3-phosphate ⇌ PPi + H+ + CDP-1,2-ditetradecanoylglycerol  (cytosol)
   Genes: KKKWG1_RS04005 and KKKWG1_RS02110

40. Phosphatidylserine syntase (n-C14:0), EC 2.7.8.8
   L-Serine + CDP-1,2-ditetradecanoylglycerol → CMP + 2 H+ + phosphatidylserine ditetradecanoyl  (cytosol)
   Genes: KKKWG1_RS09900

41. Phosphatidylserine decarboxylase (n-C14:0), EC 4.1.1.65
   2 H+ + phosphatidylserine ditetradecanoyl ⇌ CO2 + phosphatidylethanolamine ditetradecanoyl  (cytosol)
   Genes: KKKWG1_RS08795

42. Phosphatidylglycerol synthase (n-C14:0), EC 2.7.8.5
   Glycerol-3-phosphate + CDP-1,2-ditetradecanoylglycerol ⇌ CMP + Phosphatidylglycerophosphate ditetradecanoyl  (cytosol)
   Genes: KKKWG1_RS08910

43. phosphatidylglycerol phosphate phosphatase (n-C14:0), EC 3.1.3.27
   H2O + Phosphatidylglycerophosphate ditetradecanoyl → Phosphate + H+ + Phosphatidylglycerol ditetradecanoyl  (cytosol)
   Genes: KKKWG1_RS00240

44. diacylglycerol kinase (n-C14:0), EC 2.7.1.107
   ATP + 1,2-Diacyl-sn-glycerol ditetradecanoyl ⇌ ADP + 1,2-ditetradecanoyl-sn-glycerol 3-phosphate  (cytosol)
   Genes: KKKWG1_RS09955

45. glycerol-3-phosphate acyltransferase (C18:1), EC 2.3.1.15
   2 H+ + Glycerol-3-phosphate + Octadecenoyl-ACP → ACP + 1-octadec-11-enoyl-sn-glycerol 3-phosphate  (cytosol)
   Genes: KKKWG1_RS04885 and KKKWG1_RS10620

46. 1-octadec-7-enoyl-sn-glycerol 3-phosphate O-acyltransferase (n-C18:1), EC 2.3.1.51
   H+ + Octadecenoyl-ACP + 1-octadec-11-enoyl-sn-glycerol 3-phosphate → ACP + 1,2-dioctadec-11-enoyl-sn-glycerol 3-phosphate  (cytosol)
   Genes: KKKWG1_RS05850 and KKKWG1_RS09430 and KKKWG1_RS04010

47. glycerol-3-phosphate acyltransferase (C14:1), EC 2.3.1.15
   2 H+ + Glycerol-3-phosphate + Tetradecenoyl-ACP → ACP + 1-tetradec-7-enoyl-sn-glycerol 3-phosphate  (cytosol)
   Genes: KKKWG1_RS04885 and KKKWG1_RS10620

48. 1-tetradec-7-enoyl-sn-glycerol 3-phosphate O-acyltransferase (n-C14:1), EC 2.3.1.51
   H+ + Tetradecenoyl-ACP + 1-tetradec-7-enoyl-sn-glycerol 3-phosphate → ACP + 1,2-ditetradec-7-enoyl-sn-glycerol 3-phosphate  (cytosol)
   Genes: KKKWG1_RS05850 and KKKWG1_RS09430 and KKKWG1_RS04010

49. glycerol-3-phosphate acyltransferase (C16:1), EC 2.3.1.15
   2 H+ + Glycerol-3-phosphate + Hexadecenoyl-ACP → ACP + 1-hexadec-9-enoyl-sn-glycerol 3-phosphate  (cytosol)
   Genes: KKKWG1_RS04885 and KKKWG1_RS10620

50. 1-hexadec-7-enoyl-sn-glycerol 3-phosphate O-acyltransferase (n-C16:1), EC 2.3.1.51
   H+ + Hexadecenoyl-ACP + 1-hexadec-9-enoyl-sn-glycerol 3-phosphate → ACP + 1,2-dihexadec-9-enoyl-sn-glycerol 3-phosphate  (cytosol)
   Genes: KKKWG1_RS05850 and KKKWG1_RS09430 and KKKWG1_RS04010

51. CDP-diacylglycerol synthetase (n-C16:1), EC 2.7.7.41
   CTP + 1,2-dihexadec-9-enoyl-sn-glycerol 3-phosphate ⇌ PPi + H+ + CDP-1,2-dihexadec-9-enoylglycerol  (cytosol)
   Genes: KKKWG1_RS04005 and KKKWG1_RS02110

52. Phosphatidylserine syntase (n-C16:1), EC 2.7.8.8
   L-Serine + CDP-1,2-dihexadec-9-enoylglycerol → CMP + 2 H+ + phosphatidylserine dihexadec-9-enoyl  (cytosol)
   Genes: KKKWG1_RS09900

53. Phosphatidylserine decarboxylase (n-C16:1), EC 4.1.1.65
   2 H+ + phosphatidylserine dihexadec-9-enoyl ⇌ CO2 + phosphatidylethanolamine dihexadec-9enoyl  (cytosol)
   Genes: KKKWG1_RS08795

54. Phosphatidylglycerol synthase (n-C16:1), EC 2.7.8.5
   Glycerol-3-phosphate + CDP-1,2-dihexadec-9-enoylglycerol ⇌ CMP + Phosphatidylglycerophosphate dihexadec-9-enoyl  (cytosol)
   Genes: KKKWG1_RS08910

55. phosphatidylglycerol phosphate phosphatase (n-C16:1), EC 3.1.3.27
   H2O + Phosphatidylglycerophosphate dihexadec-9-enoyl → Phosphate + H+ + Phosphatidylglycerol dihexadec-9-enoyl  (cytosol)
   Genes: KKKWG1_RS00240

56. diacylglycerol kinase (n-C16:1), EC 2.7.1.107
   ATP + 1,2-Diacyl-sn-glycerol dihexadec-9-enoyl ⇌ ADP + 1,2-dihexadec-9-enoyl-sn-glycerol 3-phosphate  (cytosol)
   Genes: KKKWG1_RS09955

57. glycerol-3-phosphate acyltransferase (C16:0), EC 2.3.1.15
   2 H+ + Glycerol-3-phosphate + Palmitoyl-ACP → ACP + 1-hexadecanoyl-sn-glycerol 3-phosphate  (cytosol)
   Genes: KKKWG1_RS10620 and KKKWG1_RS04885

58. 1-hexadecanoyl-sn-glycerol 3-phosphate O-acyltransferase (n-C16:0), EC 2.3.1.51
   H+ + Palmitoyl-ACP + 1-hexadecanoyl-sn-glycerol 3-phosphate → ACP + 1,2-dihexadecanoyl-sn-glycerol 3-phosphate  (cytosol)
   Genes: KKKWG1_RS05850 and KKKWG1_RS09430 and KKKWG1_RS04010